The Consensus Genome-Scale Metabolic Model of Yeast (hongzhonglu/digital_cell_course): Pantothenate and coa biosynthesis
Organism: Saccharomyces cerevisiae S288C
10 reactions and 10 genes.

reaction | equation | compartment | EC | gene rule | PMID
2-dehydropantoate 2-reductase | 2-dehydropantoate + H+ + NADPH -> (R)-pantoate + NADP(+) | cytoplasm | 1.1.1.169 | PAN5 | -
pantothenate synthase | (R)-pantoate + ATP + beta-alanine -> (R)-pantothenate + AMP + diphosphate + H+ | cytoplasm | 6.3.2.1 | PAN6 | -
pantothenate kinase | (R)-pantothenate + ATP -> (R)-4'-phosphopantothenic acid + ADP + H+ | cytoplasm | 2.7.1.33 | CAB1 | -
phosphopantothenate-cysteine ligase | (R)-4'-phosphopantothenic acid + CTP + L-cysteine -> CMP + diphosphate + H+ + N-[(R)-4-phosphonopantothenoyl]-L-cysteine | cytoplasm | 6.3.2.5 | CAB2 | -
phosphopantothenoylcysteine decarboxylase | H+ + N-[(R)-4-phosphonopantothenoyl]-L-cysteine -> CO2 + pantetheine 4'-phosphate | cytoplasm | 4.1.1.36 | CAB3 and SIS2 and VHS3 | -
pantetheine-phosphate adenylyltransferase | ATP + H+ + pantetheine 4'-phosphate -> 3'-dephospho-CoA + diphosphate | cytoplasm | 2.7.7.3 | CAB4 | 19266201
dephospho-CoA kinase | 3'-dephospho-CoA + ATP -> ADP + CoA + H+ | cytoplasm | - | CAB5 | -
3-methyl-2-oxobutanoate hydroxymethyltransferase | 3-methyl-2-oxobutanoate + 5,10-methylenetetrahydrofolate + H2O -> 2-dehydropantoate + THF | mitochondrion | 2.1.2.11 | ECM31 | -
panthetheine-phosphate adenylyltransferase | ATP + H+ + pantetheine 4'-phosphate -> 3'-dephospho-CoA + diphosphate | mitochondrion | - | - | -
dephospho-CoA kinase | 3'-dephospho-CoA + ATP -> ADP + CoA + H+ | mitochondrion | 2.7.1.24 | CAB5 | -